Exchange/demand reaction in Bacillus cereus BDRD ST196
Subsystem of AGORA2 Bacillus cereus BDRD ST196, a genome-scale metabolic model of Bacillus cereus BDRD ST196, version 2.01. It holds 197 reactions and 130 genes.

1. Demand for ATP, Cytosolic (DM_atp_c_)
   ATP + H2O => ADP + H+ + phosphate  (cytosol)

2. DNA replication (dreplication)
   => DNA replication  (cytosol)
   Genes: BCERE0014_RS00335 and BCERE0014_RS18740 and (BCERE0014_RS16950 or WP_002088184.1 or WP_033709859.1) and BCERE0014_RS01380 and BCERE0014_RS16385 and BCERE0014_RS17935 and (WP_002034984.1 or BCERE0014_RS25145) and BCERE0014_RS21070 and BCERE0014_RS01385 and BCERE0014_RS19840 and unknown gene and BCERE0014_RS25165 and (BCERE0014_RS10685 or BCERE0014_RS06825 or BCERE0014_RS16860) and BCERE0014_RS16390 and (BCERE0014_RS18745 or WP_002014908.1) and (WP_000981963.1 or BCERE0014_RS25250 or WP_002012564.1 or BCERE0014_RS09735) and BCERE0014_RS17830 and BCERE0014_RS21195 and (WP_002015179.1 or BCERE0014_RS19670) and (BCERE0014_RS25150 or WP_002034986.1) and BCERE0014_RS00080 and unknown gene and (WP_033709455.1 or WP_002016481.1 or BCERE0014_RS25170)

3. Protein biosynthesis (pbiosynthesis)
   => Protein biosynthesis  (cytosol)
   Genes: (BCERE0014_RS09690 or BCERE0014_RS17690) and BCERE0014_RS00480 and BCERE0014_RS20390 and BCERE0014_RS00610 and BCERE0014_RS20045 and (BCERE0014_RS17840 or WP_002033781.1) and BCERE0014_RS25270 and BCERE0014_RS00390 and BCERE0014_RS00585 and (BCERE0014_RS23415 or BCERE0014_RS21480) and BCERE0014_RS00500 and BCERE0014_RS17975 and BCERE0014_RS19835 and BCERE0014_RS00420 and (BCERE0014_RS15410 or BCERE0014_RS05210) and BCERE0014_RS00670 and BCERE0014_RS25255 and BCERE0014_RS00465 and BCERE0014_RS00545 and BCERE0014_RS01520 and BCERE0014_RS00580 and BCERE0014_RS00540 and BCERE0014_RS20500 and BCERE0014_RS00555 and BCERE0014_RS17955 and BCERE0014_RS21045 and BCERE0014_RS00495 and BCERE0014_RS17075 and BCERE0014_RS00535 and BCERE0014_RS21495 and BCERE0014_RS20400 and BCERE0014_RS20870 and BCERE0014_RS16980 and BCERE0014_RS00515 and BCERE0014_RS00565 and unknown gene and BCERE0014_RS00660 and (BCERE0014_RS20050 or BCERE0014_RS09660) and BCERE0014_RS25175 and BCERE0014_RS00530 and BCERE0014_RS01515 and BCERE0014_RS00430 and BCERE0014_RS00550 and unknown gene and BCERE0014_RS20875 and BCERE0014_RS24585 and BCERE0014_RS00485 and BCERE0014_RS19600 and (BCERE0014_RS00165 or WP_002107305.1) and unknown gene and BCERE0014_RS00475 and (BCERE0014_RS10640 or BCERE0014_RS21060) and BCERE0014_RS00440 and BCERE0014_RS00520 and BCERE0014_RS00510 and BCERE0014_RS00525 and BCERE0014_RS17550 and BCERE0014_RS17885 and BCERE0014_RS00505 and BCERE0014_RS00435 and BCERE0014_RS00615 and BCERE0014_RS25245 and BCERE0014_RS19565 and BCERE0014_RS00490 and BCERE0014_RS00620 and BCERE0014_RS00470 and BCERE0014_RS01525 and BCERE0014_RS00095 and (BCERE0014_RS09710 or BCERE0014_RS24435) and BCERE0014_RS21050 and BCERE0014_RS00560 and BCERE0014_RS00395 and BCERE0014_RS00030 and BCERE0014_RS20120 and BCERE0014_RS00300 and BCERE0014_RS21985 and BCERE0014_RS20880

4. RNA transcription (rtranscription)
   => RNA transcription  (cytosol)
   Genes: BCERE0014_RS17970 and BCERE0014_RS00595 and BCERE0014_RS00425 and BCERE0014_RS25305 and unknown gene and BCERE0014_RS25310 and (WP_002009804.1 or BCERE0014_RS17930) and BCERE0014_RS17035 and BCERE0014_RS00600 and unknown gene and (BCERE0014_RS19675 or WP_000764062.1) and (BCERE0014_RS25180 or WP_002089963.1) and BCERE0014_RS06965

Boundary reactions, cytosol, leaves the system: 2-(Hydroxymethyl)phenol; 4-Hydroxy-benzyl alcohol; 5-deoxyribose; 5-Methylthio-D-ribose; S-Adenosyl-4-methylthio-2-oxobutanoate; Hydroquinone; Sodium; Biotin; 5-Deoxyadenosine; teichuronic acid (GlcA + GalNac, 45 repeating unit); [ThiS protein].

Boundary reactions, cytosol, both ways: 4,5-dihydroxy-2,3-pentanedione; Produced biomass; Peptidoglycan polymer (n-1 subunits); Sulfur; Thiocarboxy-[ThiS protein].

Boundary reactions, extracellular space, both ways: 2-Hydroxyphenylacetate; 2-Oxobutanoate; 4-Aminobutanoate; 5-Aminosalicylic Acid (Mesalamine); 5-Fluorouracil; 7-Aminoclonazepam; chenodeoxycholate; Tyr-194 of apo-glycogenin protein (primer for glycogen synthesis); Acetate; N-Acetyl-5-Aminosalicylic Acid; Acetoacetate; Acetaldehyde; N-acetyl-D-glucosamine; N-Acetylisoniazid; (R)-Acetoin; Adenosine; Adenosylcobalamin; 2-Oxoglutarate; D-alanine; L-alanine; L-alanyl-L-aspartate; L-alanyl-L-glutamine; L-alanyl-L-glutamate; L-alanylglycine; L-alanyl-L-histidine; L-alanyl-L-leucine; L-alanyl-L-threonine; 7-Amino Nitrozepam; Arbutin; L-arginine; Arsenobetaine; L-asparagine; arsenite; arsenate; L-aspartate; (R)-3-hydroxybutyrate; R R 2 3 Butanediol; Biotin; Butyrate; benzoate; Benzamide; calcium(2+); Cadmium; cellobiose; L-cysteinylglycine; Chloramphenicol; Choline; Cholate; Citrate; Chloride; Carbon dioxide; Co2+; crotonobetaine; Cu2+; L-cysteine; Clonazepam; deoxycholic acid; Dextrin; Gemcitabine; 2,2-Difluorodeoxyuridine; glycochenodeoxycholate; 2-deoxy-D-ribose; Ethanol; 5-Fluorocytosine; Fe2+; Fe3+; Ferrichrome; Folate; Formate; D-Fructose; galactitol; D-Glucosamine; gamma-butyrobetaine; glycolaldehyde; glycocholate; D-glucose; D-gluconate; L-glutamine; L-glutamate; Glycine; Glycyl-L-asparagine; Glycyl-L-aspartate; glycine betaine; Glycerol; Glycerol 3-phosphate; Gly-Cys; Glycyl-L-glutamine; Glycyl-L-glutamate; glycogen, structure 2 (glycogenin-1,6-{7[1,4-Glc], 4[1,4-Glc]}); glycogen, structure 4 (glycogenin-1,6-{2[1,4-Glc], [1,4-Glc]}); glycogen, structure 5 (glycogenin-2[1,4-Glc]); Glycylleucine; Glycyl-L-methionine; Glycylphenylalanine; Glycylproline; Glycyl-L-tyrosine; proton; Water; Hydrogen sulfide; Hg2+; L-histidine; Hypoxanthine; L-isoleucine; Isoniazid; potassium; Kestose (2 fru, 1 glc inulin-type fructo-oligosaccharide); Kestopentaose (4 fru, 1 glc inulin-type fructo-oligosaccharide); Kestotetraose (3 fru, 1 glc inulin-type fructo-oligosaccharide); D-lactate; L-lactate; L-leucine; L-lysine; Maltose; Maltohexaose; maltotriose; D-Mannose; methanol; D-Methionine; L-methionine; L-methionyl-L-alanine; L-methionine-R-sulfoxide; L-Methionine Sulfoxide; magnesium; Mn2+; D-Mannitol; Molybdate; Menaquinone 7; Menaquinone 8; Sodium; Nicotinate; Nitrosochloramphenicol; Ammonium; NMN; Nitrite; Nitrate; Nitrazepam, Benzalin, Neozepam; O2; Ornithine; Orotate; oxalate(2-); Lead; L-phenylalanine; Protoheme; hydrogenphosphate; Pimelate; (R)-Pantothenate; Diphosphate; L-proline; Putrescine; Pyruvate.

Boundary reactions, extracellular space, both ways: R406; R788 (Fostamatinib); D-ribose; Riboflavin; Salicin; D-glucitol; D-serine; L-serine; sulfate; Spermidine; starch, structure 1 (1,6-{7[1,4-Glc], 4[1,4-Glc]}); starch, structure 2 (1,6-{2[1,4-Glc], [1,4-Glc]}); Succinate; Sucrose; Taurine; taurocholate; taurochenodeoxycholate; Taurodeoxycholic acid; Thiamin; L-threonine; Trehalose; L-tryptophan; L-tyrosine; uracil; L-valine; Xanthine; Zinc.

Genes: BCERE0014_RS00335, BCERE0014_RS18740, BCERE0014_RS16950, WP_002088184.1, WP_033709859.1, BCERE0014_RS01380, BCERE0014_RS16385, BCERE0014_RS17935, WP_002034984.1, BCERE0014_RS25145, BCERE0014_RS21070, BCERE0014_RS01385, BCERE0014_RS19840, BCERE0014_RS25165, BCERE0014_RS10685, BCERE0014_RS06825, BCERE0014_RS16860, BCERE0014_RS16390, BCERE0014_RS18745, WP_002014908.1, WP_000981963.1, BCERE0014_RS25250, WP_002012564.1, BCERE0014_RS09735, BCERE0014_RS17830, BCERE0014_RS21195, WP_002015179.1, BCERE0014_RS19670, BCERE0014_RS25150, WP_002034986.1, BCERE0014_RS00080, WP_033709455.1, WP_002016481.1, BCERE0014_RS25170, BCERE0014_RS09690, BCERE0014_RS17690, BCERE0014_RS00480, BCERE0014_RS20390, BCERE0014_RS00610, BCERE0014_RS20045, BCERE0014_RS17840, WP_002033781.1, BCERE0014_RS25270, BCERE0014_RS00390, BCERE0014_RS00585, BCERE0014_RS23415, BCERE0014_RS21480, BCERE0014_RS00500, BCERE0014_RS17975, BCERE0014_RS19835, BCERE0014_RS00420, BCERE0014_RS15410, BCERE0014_RS05210, BCERE0014_RS00670, BCERE0014_RS25255, BCERE0014_RS00465, BCERE0014_RS00545, BCERE0014_RS01520, BCERE0014_RS00580, BCERE0014_RS00540, BCERE0014_RS20500, BCERE0014_RS00555, BCERE0014_RS17955, BCERE0014_RS21045, BCERE0014_RS00495, BCERE0014_RS17075, BCERE0014_RS00535, BCERE0014_RS21495, BCERE0014_RS20400, BCERE0014_RS20870, BCERE0014_RS16980, BCERE0014_RS00515, BCERE0014_RS00565, BCERE0014_RS00660, BCERE0014_RS20050, BCERE0014_RS09660, BCERE0014_RS25175, BCERE0014_RS00530, BCERE0014_RS01515, BCERE0014_RS00430, BCERE0014_RS00550, BCERE0014_RS20875, BCERE0014_RS24585, BCERE0014_RS00485, BCERE0014_RS19600, BCERE0014_RS00165, WP_002107305.1, BCERE0014_RS00475, BCERE0014_RS10640, BCERE0014_RS21060, BCERE0014_RS00440, BCERE0014_RS00520, BCERE0014_RS00510, BCERE0014_RS00525, BCERE0014_RS17550, BCERE0014_RS17885, BCERE0014_RS00505, BCERE0014_RS00435, BCERE0014_RS00615, BCERE0014_RS25245, BCERE0014_RS19565, BCERE0014_RS00490, BCERE0014_RS00620, BCERE0014_RS00470, BCERE0014_RS01525, BCERE0014_RS00095, BCERE0014_RS09710, BCERE0014_RS24435, BCERE0014_RS21050, BCERE0014_RS00560, BCERE0014_RS00395, BCERE0014_RS00030, BCERE0014_RS20120, BCERE0014_RS00300, BCERE0014_RS21985, BCERE0014_RS20880, BCERE0014_RS17970, BCERE0014_RS00595, BCERE0014_RS00425, BCERE0014_RS25305, BCERE0014_RS25310, WP_002009804.1, BCERE0014_RS17930, BCERE0014_RS17035, BCERE0014_RS00600, BCERE0014_RS19675, WP_000764062.1, BCERE0014_RS25180, WP_002089963.1, BCERE0014_RS06965